# Oxidative phosphorylation - Bacteroides fragilis 638R
KEGG pathway bfg00190
Organism: Bacteroides fragilis 638R (Prokaryotes > Bacteria > Bacteroidota > Bacteroides)
The steps and any description are KEGG's general ones. This genome's genes are matched to them by orthology.
Class: Metabolism > Energy metabolism

[Reactions]
  Succinate + Quinone => Fumarate + Hydroquinone. Quinone + Succinate <=> Hydroquinone + Fumarate (R02164, EC 1.3.5.1). Catalysed by succinate dehydrogenase flavoprotein subunit: BF638R_4500; succinate dehydrogenase iron-sulfur subunit: BF638R_4501; succinate dehydrogenase cytochrome b subunit: BF638R_4499.
  Ubiquinone + NADH + H+ => Ubiquinol + NAD+. Ubiquinone + NADH + H+ + 4 H+ <=> Ubiquinol + NAD+ + 4 H+ (R11945, EC 7.1.1.2). Catalysed by NADH-quinone oxidoreductase subunit A: nuoA (BF638R_0850); NADH-quinone oxidoreductase subunit B: nuoB (BF638R_0849); NADH-quinone oxidoreductase subunit H: nuoH (BF638R_0847); NADH-quinone oxidoreductase subunit I: nuoI (BF638R_0846); NADH-quinone oxidoreductase subunit J: nuoJ (BF638R_0845); NADH-quinone oxidoreductase subunit K: nuoK (BF638R_0844); NADH-quinone oxidoreductase subunit L: nuoL (BF638R_0843); NADH-quinone oxidoreductase subunit M: nuoM (BF638R_0842); NADH-quinone oxidoreductase subunit N: nuoN (BF638R_0841); NADH-quinone oxidoreductase subunit C/D: nuoC (BF638R_0848).

[Other genes on the map]
  ndh (BF638R_1612): putative NADH dehydrogenase, FAD-containing subunit [K03885; EC 1.6.5.9]
  cydA (BF638R_1909): putative cytochrome d ubiquinol oxidase subunit I [K00425; EC 7.1.1.7]
  cydB (BF638R_1910): putative cytochrome d ubiquinol oxidase subunit II [K00426; EC 7.1.1.7]
  atpA (BF638R_2292): ATP synthase alpha chain [K02111; EC 7.1.2.2, 7.2.2.1]
  atpD (BF638R_2285): ATP synthase beta chain [K02112; EC 7.1.2.2, 7.2.2.1]
  atpG (BF638R_2293): ATP synthase gamma chain [K02115]
  BF638R_2291: putative ATP synthase delta chain [K02113]
  atpC (BF638R_2286): ATP synthase epsilon chain [K02114]
  BF638R_2288: putative ATP synthase A chain [K02108]
  BF638R_2290: putative ATP synthase B chain [K02109]
  atpE (BF638R_2289): ATP synthase C chain [K02110]
  BF638R_2757: putative V-type ATP synthase alpha subunit [K02117; EC 7.1.2.2, 7.2.2.1]
  BF638R_2756: putative V-type ATP synthase beta chain [K02118]
  BF638R_2755: putative V(vacuolar)-type ATP synthase subunit D [K02120]
  BF638R_2759: putative V-type ATP synthase subunit E [K02121]
  BF638R_2754: putative V(vacuolar)-type Na+ ATP synthase subunit I [K02123]
  BF638R_2753: putative V(vacuolar)-type Na+-ATP synthase subunit K [K02124]
  ppk (BF638R_3531): putative polyphosphate kinase [K00937; EC 2.7.4.1]
  BF638R_2673: putative polyphosphate kinase [K00937; EC 2.7.4.1]

[Modules complete in this genome]
  F-type ATPase, prokaryotes and chloroplasts (M00157)
